Phosphatidylcholine Biosynthesis PC(22:1(13Z)/18:2(9Z,12Z)) (SMP0150347, PW152016)

Organism: Bos taurus
Category: Metabolite Pathway / Metabolic
Propagated by homology from SMP0014832

Description:
Phosphatidylcholines (PC) are a class of phospholipids that incorporate a phosphocholine headgroup into a diacylglycerol backbone. They are the most abundant phospholipid in eukaryotic cell membranes and has both structural and signalling roles. In eukaryotes, there exist two phosphatidylcholine biosynthesis pathways: the Kennedy pathway and the methylation pathway. The Kennedy pathway begins with the direct phosphorylation of free choline into phosphocholine followed by conversion into CDP-choline and subsequently phosphatidylcholine. It is the major synthesis route in animals. The methylation pathway involves the 3 successive methylations of phosphatidylethanolamine to form phosphatidylcholine. The first reaction of the Kennedy pathway involves the cytosol-localized enzyme choline/ethanolamine kinase catalyzing the conversion of choline into phosphocholine. Second, choline-phosphate cytidylyltransferase, localized to the endoplasmic reticulum membrane, catalyzes the conversion of phosphocholine to CDP-choline. Last, choline/ethanolaminephosphotransferase catalyzes phosphatidylcholine biosynthesis from CDP-choline. It requires either magnesium or manganese ions as cofactors. A parallel Kennedy pathway forms phosphatidylethanolamine from ethanolamine - the only difference being a different enzyme, ethanolamine-phosphate cytidylyltransferase, catalyzing the second step. Phosphatidylethanolamine is also synthesized from phosphatidylserine in the mitochondrial membrane by phosphatidylserine decarboxylase. Phosphatidylethanolamine funnels into the methylation pathway in which phosphatidylethanolamine N-methyltransferase (PEMT) then catalyzes three sequential N-methylation steps to convert phosphatidylethanolamine to phosphatidylcholine. PEMT uses S-adenosyl-L-methionine as a methyl donor.

Proteins:
Ethanolamine-phosphate cytidylyltransferase (PCYT2, Q5EA75); Phosphatidylethanolamine N-methyltransferase (PEMT, Q7YRH6); Choline-phosphate cytidylyltransferase; Choline/ethanolamine kinase; Choline/EthanolaminePhosphoTransferase

Genes in the diagram:
CHKA, CHPT1

Metabolites:
Adenosine diphosphate; Adenosine triphosphate; Carbon dioxide; CDP-Choline; CDP-ethanolamine; Choline; Cytidine monophosphate; Cytidine triphosphate; DG(22:1(13Z)/18:2(9Z,12Z)/0:0); Ethanolamine; Hydrogen Ion; O-Phosphoethanolamine; PC(22:1(13Z)/18:2(9Z,12Z)); PE(22:1(13Z)/18:2(9Z,12Z)); PE-NMe(22:1(13Z)/18:2(9Z,12Z)); PE-NMe2(22:1(13Z)/18:2(9Z,12Z)); Phosphorylcholine; PS(22:1(13Z)/18:2(9Z,12Z)); Pyrophosphate; S-Adenosylhomocysteine; S-Adenosylmethionine

Reactions among these elements:
1. Ethanolamine + Adenosine triphosphate => O-Phosphoethanolamine + Adenosine diphosphate + Hydrogen Ion; catalyst: Choline/ethanolamine kinase
2. Cytidine triphosphate + O-Phosphoethanolamine => Pyrophosphate + CDP-ethanolamine; catalyst: Ethanolamine-phosphate cytidylyltransferase (PCYT2)
3. CDP-ethanolamine + DG(22:1(13Z)/18:2(9Z,12Z)/0:0) => Cytidine monophosphate + PE(22:1(13Z)/18:2(9Z,12Z)); catalyst: Choline/ethanolaminephosphotransferase
4. S-Adenosylmethionine + PE(22:1(13Z)/18:2(9Z,12Z)) => S-Adenosylhomocysteine + PE-NMe(22:1(13Z)/18:2(9Z,12Z)); catalyst: Phosphatidylethanolamine N-methyltransferase
5. PE-NMe(22:1(13Z)/18:2(9Z,12Z)) + S-Adenosylmethionine => PE-NMe2(22:1(13Z)/18:2(9Z,12Z)) + S-Adenosylhomocysteine; catalyst: Phosphatidylethanolamine N-methyltransferase
6. S-Adenosylmethionine + PE-NMe2(22:1(13Z)/18:2(9Z,12Z)) => S-Adenosylhomocysteine + PC(22:1(13Z)/18:2(9Z,12Z)); catalyst: Phosphatidylethanolamine N-methyltransferase
7. Choline + Adenosine triphosphate => Phosphorylcholine + Adenosine diphosphate; catalyst: Choline/ethanolamine kinase
8. Phosphorylcholine + Cytidine triphosphate + Hydrogen Ion => CDP-Choline + Pyrophosphate; catalyst: Choline-phosphate cytidylyltransferase (PCYT2)
9. CDP-Choline + DG(22:1(13Z)/18:2(9Z,12Z)/0:0) => Cytidine monophosphate + Hydrogen Ion + PC(22:1(13Z)/18:2(9Z,12Z)); catalyst: Choline/ethanolaminephosphotransferase
10. Phosphorylcholine => CDP-Choline; catalyst: Choline-phosphate cytidylyltransferase A (PCYT2)
11. PS(22:1(13Z)/18:2(9Z,12Z)) => PE(22:1(13Z)/18:2(9Z,12Z)) + Carbon dioxide; catalyst: Phosphatidylserine decarboxylase

References:
PMID 16305752, PMID 19393038, PMID 6859873